Glyoxylate and dicarboxylate metabolism in Marvinbryantia formatexigens I-52, DSM 14469
Subsystem of AGORA 1.03 Marvinbryantia formatexigens I-52, DSM 14469, a genome-scale metabolic model of Marvinbryantia formatexigens I-52, DSM 14469. It holds 3 reactions and 5 genes.

reaction | equation | compartment | EC | gene rule | PMID
GLXO1: Glyoxylate Oxidase | glyoxylate + H2O + NAD+ -> 2 H+ + NADH + oxalate(2-) | cytosol | - | 478749.5.peg.1239 | -
PGLYCP: Phosphoglycolate Phosphatase | 2-phosphonatoglycolate(3-) + H2O -> glycolate + phosphate | cytosol | 3.1.3.18 | 478749.5.peg.1131 or 478749.5.peg.1630 | -
TARTD: L(+)-tartrate dehydratase | L-tartrate -> H2O + Oxaloacetate | cytosol | 4.2.1.32 | 478749.5.peg.1179 and 478749.5.peg.1180 | -